Arginine and proline metabolism in Streptococcus mitis SK564
Subsystem of AGORA2 Streptococcus mitis SK564, a genome-scale metabolic model of Streptococcus mitis SK564, version 2.01. It holds 12 reactions and 14 genes.

reaction | equation | compartment | EC | gene rule | PMID
5DOAN: 5-deoxyadenosine nuclosidase | 5-Deoxyadenosine + Water → 5-deoxyribose + Adenine | cytosol | - | - | -
ACOCT: N-acetylornithine carbamoyltransferase | N(2)-acetyl-L-ornithine + Carbamoyl phosphate → N-Acetyl-L-citrulline + hydrogenphosphate | cytosol | 2.1.3.9 | WP_000067883.1 or SMSK564_RS08655 | -
EHGLAT: L-Erythro-4-Hydroxyglutamate:2-Oxoglutarate Aminotransferase | 2-Oxoglutarate + erythro-4-hydroxy-L-glutamate(1-) → 4-hydroxy-2-oxoglutarate(2-) + L-glutamate | cytosol | 2.6.1.1 | WP_001205265.1 or SMSK564_RS03385 or WP_000777435.1 | -
GLU5K: glutamate 5-kinase | ATP + L-glutamate → ADP + L-Glutamate 5-phosphate | cytosol | 2.7.2.11 | 585203.3.386.peg | -
G5SDr: Glutamate-5-semialdehyde dehydrogenase, reversible | L-Glutamate 5-phosphate + proton + Nicotinamide adenine dinucleotide phosphate - reduced ⇌ L-Glutamate 5-semialdehyde + Nicotinamide adenine dinucleotide phosphate + hydrogenphosphate | cytosol | 1.2.1.41 | 585203.3.387.peg | -
GGGABADr: gamma-glutamyl-gamma aminobutyric acid dehydrogenase | gamma-glutamyl-gamma-butyraldehyde + Water + Nicotinamide adenine dinucleotide phosphate ⇌ gamma-glutamyl-gamma aminobutyric acid + 2 proton + Nicotinamide adenine dinucleotide phosphate - reduced | cytosol | 1.2.1.- | SMSK564_RS06560 or WP_000542462.1 | -
GGGABARr: Gamma-glutamyl-gamma aminobutyric acid dehydrogenase, NAD | gamma-glutamyl-gamma-butyraldehyde + Water + Nicotinamide adenine dinucleotide ⇌ gamma-glutamyl-gamma aminobutyric acid + 2 proton + Nicotinamide adenine dinucleotide - reduced | cytosol | 1.2.1.- | SMSK564_RS06560 or WP_000542462.1 | -
MTAN: methylthioadenosine nucleosidase | 5-Methylthioadenosine + Water → 5-Methylthio-D-ribose + Adenine | cytosol | 3.2.2.16 | SMSK564_RS05310 and SMSK564_RS05310 | -
P5CRyr: L-ProlineNADP+ 5-oxidoreductase | Nicotinamide adenine dinucleotide phosphate + L-proline ⇌ 1-Pyrroline-5-carboxylate + 2 proton + Nicotinamide adenine dinucleotide phosphate - reduced | cytosol | 1.5.1.2 | WP_000689670.1 or SMSK564_RS04995 | -
PRO1x: L-ProlineNAD+ 5-Oxidoreductase | Nicotinamide adenine dinucleotide + L-proline → 1-Pyrroline-5-carboxylate + 2 proton + Nicotinamide adenine dinucleotide - reduced | cytosol | 1.5.1.2, 1.5.99.8 | SMSK564_RS04995 or WP_000689670.1 | -
PSCNABT: Spermidine:putrescine 4-aminobutyltransferase | Putrescine + Spermidine ⇌ trimethylenediaminium + Homospermidine | cytosol | - | SMSK564_RS03480 or WP_000031955.1 | -
PTRCABT: Putrescine:putrescine 4-aminobutyltransferase (ammonia-forming) | 2 Putrescine ⇌ Homospermidine + Ammonium | cytosol | - | SMSK564_RS03480 or WP_000031955.1 | -

Genes: WP_000067883.1, SMSK564_RS08655, WP_001205265.1, SMSK564_RS03385, WP_000777435.1, 585203.3.387.peg, SMSK564_RS06560, WP_000542462.1, 585203.3.386.peg, SMSK564_RS05310, WP_000689670.1, SMSK564_RS04995, SMSK564_RS03480, WP_000031955.1